Pathway: Glycolysis / Gluconeogenesis - Arthrobacter sp. PGP41
KEGG pathway arth00010
Organism: Arthrobacter sp. PGP41 (Prokaryotes > Bacteria > Actinomycetota > Arthrobacter)
Derived from the reference map by orthology, which does not show that the pathway is active here.
Class: Metabolism > Carbohydrate metabolism

Glycolysis is the process of converting glucose into pyruvate and generating small amounts of ATP (energy) and NADH (reducing power). It is a central pathway that produces important precursor metabolites: six-carbon compounds of glucose-6P and fructose-6P and three-carbon compounds of glycerone-P, glyceraldehyde-3P, glycerate-3P, phosphoenolpyruvate, and pyruvate. Acetyl-CoA, another important precursor metabolite, is produced by oxidative decarboxylation of pyruvate. When the enzyme genes of this pathway are examined in completely sequenced genomes, the reaction steps of three-carbon compounds from glycerone-P to pyruvate form a conserved core module, which is found in almost all organisms and which sometimes contains operon structures in bacterial genomes. Gluconeogenesis is a synthesis pathway of glucose from noncarbohydrate precursors. It is essentially a reversal of glycolysis with minor variations of alternative paths.

## Glycolysis (Embden-Meyerhof pathway), glucose => pyruvate (module M00001, complete in this genome)
Step 1: alpha-D-Glucose => alpha-D-Glucose 6-phosphate. ATP + alpha-D-Glucose <=> ADP + alpha-D-Glucose 6-phosphate (R01786, EC 2.7.1.2). Catalysed by glucokinase: C3B78_07365. Alternatively: Polyphosphate + alpha-D-Glucose <=> Polyphosphate + alpha-D-Glucose 6-phosphate (R02189, EC 2.7.1.63). Catalysed by polyphosphate glucokinase: C3B78_07555, C3B78_18540.
Step 2: alpha-D-Glucose 6-phosphate <=> D-Fructose 6-phosphate (R13199, EC 5.3.1.9). Catalysed by glucose-6-phosphate isomerase: C3B78_09865.
Step 3: D-Fructose 6-phosphate => D-Fructose 1,6-bisphosphate. ATP + D-Fructose 6-phosphate <=> ADP + D-Fructose 1,6-bisphosphate (R00756, EC 2.7.1.11). Catalysed by ATP-dependent phosphofructokinase / diphosphate-dependent phosphofructokinase: C3B78_11140, C3B78_14385.
Step 4: D-Fructose 1,6-bisphosphate <=> Glycerone phosphate + D-Glyceraldehyde 3-phosphate (R01068, EC 4.1.2.13). Catalysed by fructose-bisphosphate aldolase, class II: C3B78_02565, C3B78_04615.
Step 5: Glycerone phosphate <=> D-Glyceraldehyde 3-phosphate. D-Glyceraldehyde 3-phosphate <=> Glycerone phosphate (R01015, EC 5.3.1.1). Catalysed by triosephosphate isomerase (TIM): C3B78_09835.
Step 6: D-Glyceraldehyde 3-phosphate <=> 3-Phospho-D-glyceroyl phosphate. D-Glyceraldehyde 3-phosphate + Orthophosphate + NAD+ <=> 3-Phospho-D-glyceroyl phosphate + NADH + H+ (R01061, EC 1.2.1.12). Catalysed by glyceraldehyde 3-phosphate dehydrogenase (phosphorylating): gap (C3B78_09825), C3B78_11830.
Step 7: 3-Phospho-D-glyceroyl phosphate <=> 3-Phospho-D-glycerate. ATP + 3-Phospho-D-glycerate <=> ADP + 3-Phospho-D-glyceroyl phosphate (R01512, EC 2.7.2.3). Catalysed by phosphoglycerate kinase: pgk (C3B78_09830).
Step 8: 3-Phospho-D-glycerate <=> 2-Phospho-D-glycerate. 2-Phospho-D-glycerate <=> 3-Phospho-D-glycerate (R01518, EC 5.4.2.11). Catalysed by 2,3-bisphosphoglycerate-dependent phosphoglycerate mutase: C3B78_03415.
Step 9: 2-Phospho-D-glycerate <=> Phosphoenolpyruvate. 2-Phospho-D-glycerate <=> Phosphoenolpyruvate + H2O (R00658, EC 4.2.1.11). Catalysed by enolase 1/2/3: C3B78_05625.
Step 10: Phosphoenolpyruvate => Pyruvate. ATP + Pyruvate <=> ADP + Phosphoenolpyruvate (R00200, EC 2.7.1.40). Catalysed by pyruvate kinase: pyk (C3B78_08070).

## Gluconeogenesis, oxaloacetate => fructose-6P (module M00003, complete in this genome)
Step 1: Oxaloacetate => Phosphoenolpyruvate. GTP + Oxaloacetate <=> GDP + Phosphoenolpyruvate + CO2 (R00431, EC 4.1.1.32). Catalysed by phosphoenolpyruvate carboxykinase (GTP): C3B78_03250. Alternatively: ITP + Oxaloacetate <=> IDP + Phosphoenolpyruvate + CO2 (R00726, EC 4.1.1.32). Catalysed by phosphoenolpyruvate carboxykinase (GTP): C3B78_03250.
Step 2: Phosphoenolpyruvate <=> 2-Phospho-D-glycerate. Reaction R00658 (C3B78_05625), as in step 9 of module M00001.
Step 3: 2-Phospho-D-glycerate <=> 3-Phospho-D-glycerate. Reaction R01518 (C3B78_03415), as in step 8 of module M00001.
Step 4: 3-Phospho-D-glycerate <=> 3-Phospho-D-glyceroyl phosphate. Reaction R01512 (pgk), as in step 7 of module M00001.
Step 5: 3-Phospho-D-glyceroyl phosphate <=> D-Glyceraldehyde 3-phosphate. Reaction R01061 (gap, C3B78_11830), as in step 6 of module M00001.
Step 6: D-Glyceraldehyde 3-phosphate <=> Glycerone phosphate. Reaction R01015 (C3B78_09835), as in step 5 of module M00001.
Step 7: Glycerone phosphate + D-Glyceraldehyde 3-phosphate <=> D-Fructose 1,6-bisphosphate. Reaction R01068 (C3B78_02565, C3B78_04615), as in step 4 of module M00001.
Step 8: D-Fructose 1,6-bisphosphate => D-Fructose 6-phosphate. D-Fructose 1,6-bisphosphate + H2O <=> D-Fructose 6-phosphate + Orthophosphate (R00762, EC 3.1.3.11). Catalysed by fructose-1,6-bisphosphatase II: glpX (C3B78_05800).

## Pyruvate oxidation, pyruvate => acetyl-CoA (module M00307, complete in this genome)
Step 1: Pyruvate + Thiamin diphosphate => 2-(alpha-Hydroxyethyl)thiamine diphosphate. Pyruvate + Thiamin diphosphate <=> 2-(alpha-Hydroxyethyl)thiamine diphosphate + CO2 (R00014, EC 1.2.4.1). Catalysed by pyruvate dehydrogenase E1 component: aceE (C3B78_11910).
Step 2: 2-(alpha-Hydroxyethyl)thiamine diphosphate + Enzyme N6-(lipoyl)lysine <=> [Dihydrolipoyllysine-residue acetyltransferase] S-acetyldihydrolipoyllysine + Thiamin diphosphate (R03270, EC 1.2.4.1). Catalysed by pyruvate dehydrogenase E1 component: aceE.
Step 3: [Dihydrolipoyllysine-residue acetyltransferase] S-acetyldihydrolipoyllysine <=> Acetyl-CoA + Enzyme N6-(dihydrolipoyl)lysine. Acetyl-CoA + Enzyme N6-(dihydrolipoyl)lysine <=> CoA + [Dihydrolipoyllysine-residue acetyltransferase] S-acetyldihydrolipoyllysine (R02569, EC 2.3.1.12). Catalysed by pyruvate dehydrogenase E2 component (dihydrolipoyllysine-residue acetyltransferase): C3B78_04620, sucB (C3B78_07645), C3B78_08675, C3B78_08945.
  Alternative to steps 1-3: Pyruvate => Acetyl-CoA. Pyruvate + CoA + NAD+ <=> Acetyl-CoA + CO2 + NADH + H+ (R00209, EC 1.2.1.104). Catalysed by pyruvate dehydrogenase E1 component: aceE; dihydrolipoyl dehydrogenase: lpdA (C3B78_07650); pyruvate dehydrogenase E2 component (dihydrolipoyllysine-residue acetyltransferase): C3B78_04620, sucB, C3B78_08675, C3B78_08945.
Step 4: Enzyme N6-(dihydrolipoyl)lysine <=> Enzyme N6-(lipoyl)lysine. Enzyme N6-(dihydrolipoyl)lysine + NAD+ <=> Enzyme N6-(lipoyl)lysine + NADH + H+ (R07618, EC 1.8.1.4). Catalysed by dihydrolipoyl dehydrogenase: lpdA.

## Further reactions
  alpha-D-Glucose <=> beta-D-Glucose (R01602, EC 5.1.3.3). Catalysed by aldose 1-epimerase: C3B78_05710, C3B78_11790.
  beta-D-Glucose => beta-D-Glucose 6-phosphate. ATP + beta-D-Glucose <=> ADP + beta-D-Glucose 6-phosphate (R01600, EC 2.7.1.2). Catalysed by glucokinase: C3B78_07365.
  beta-D-Glucose => beta-D-Glucose 6-phosphate. Polyphosphate + beta-D-Glucose <=> Polyphosphate + beta-D-Glucose 6-phosphate (R02187, EC 2.7.1.63). Catalysed by polyphosphate glucokinase: C3B78_07555, C3B78_18540.
  alpha-D-Glucose 6-phosphate <=> beta-D-Glucose 6-phosphate (R02739, EC 5.3.1.9). Catalysed by glucose-6-phosphate isomerase: C3B78_09865.
  alpha-D-Glucose 6-phosphate <=> beta-D-Fructose 6-phosphate (R02740, EC 5.3.1.9). Catalysed by glucose-6-phosphate isomerase: C3B78_09865.
  D-Fructose 6-phosphate <=> D-Fructose 1,6-bisphosphate. Diphosphate + D-Fructose 6-phosphate <=> Orthophosphate + D-Fructose 1,6-bisphosphate (R00764, EC 2.7.1.90). Catalysed by ATP-dependent phosphofructokinase / diphosphate-dependent phosphofructokinase: C3B78_11140, C3B78_14385.
  Pyruvate <=> Phosphoenolpyruvate. ATP + Pyruvate + H2O <=> AMP + Phosphoenolpyruvate + Orthophosphate (R00199, EC 2.7.9.2). Catalysed by pyruvate, water dikinase: C3B78_08940, C3B78_11150, C3B78_17600.
  Acetyl-CoA => Acetate. ATP + Acetate + CoA <=> ADP + Acetyl-CoA + Orthophosphate (R00229, EC 6.2.1.13). Catalysed by acetate---CoA ligase (ADP-forming): C3B78_08620.
  Acetate => Acetyl-CoA. ATP + Acetate + CoA <=> AMP + Diphosphate + Acetyl-CoA (R00235, EC 6.2.1.1). Catalysed by acetyl-CoA synthetase: acs (C3B78_16540).
  Acetaldehyde <=> Acetate. Acetaldehyde + NADP+ + H2O <=> Acetate + NADPH + H+ (R00711, EC 1.2.1.-). Catalysed by aldehyde dehydrogenase: C3B78_14735.
  (S)-Lactate <=> Pyruvate. (S)-Lactate + NAD+ <=> Pyruvate + NADH + H+ (R00703, EC 1.1.1.27). Catalysed by L-lactate dehydrogenase: C3B78_18805.
  Ethanol <=> Acetaldehyde. Ethanol + NADP+ <=> Acetaldehyde + NADPH + H+ (R00746, EC 1.1.1.2). Catalysed by alcohol dehydrogenase (NADP+): C3B78_12705, C3B78_16975.
  Ethanol <=> Acetaldehyde. Ethanol + NAD+ <=> Acetaldehyde + NADH + H+ (R00754, EC 1.1.1.1). Catalysed by alcohol dehydrogenase, propanol-preferring: C3B78_11130, C3B78_14730.
  D-Glucose 1-phosphate <=> alpha-D-Glucose 6-phosphate (R00959, EC 5.4.2.2). Catalysed by phosphoglucomutase: C3B78_01025.
  D-Glucose => alpha-D-Glucose 6-phosphate. Protein N(pi)-phospho-L-histidine + D-Glucose <=> Protein histidine + alpha-D-Glucose 6-phosphate (R02738, EC 2.7.1.199). Catalysed by sugar PTS system EIIA component: C3B78_17685.
  Salicin => Salicin 6-phosphate. Protein N(pi)-phospho-L-histidine + Salicin <=> Protein histidine + Salicin 6-phosphate (R04394, EC 2.7.1.-). Catalysed by sugar PTS system EIIA component: C3B78_17685.
  Salicin 6-phosphate => beta-D-Glucose 6-phosphate. Salicin 6-phosphate + H2O <=> Salicyl alcohol + beta-D-Glucose 6-phosphate (R05134, EC 3.2.1.86). Catalysed by 6-phospho-beta-glucosidase: C3B78_13900; 6-phospho-beta-glucosidase: C3B78_01435.
  Arbutin => Arbutin 6-phosphate. Protein N(pi)-phospho-L-histidine + Arbutin <=> Protein histidine + Arbutin 6-phosphate (R05132, EC 2.7.1.-). Catalysed by sugar PTS system EIIA component: C3B78_17685.
  Arbutin 6-phosphate => beta-D-Glucose 6-phosphate. Arbutin 6-phosphate + H2O <=> Hydroquinone + beta-D-Glucose 6-phosphate (R05133, EC 3.2.1.86). Catalysed by 6-phospho-beta-glucosidase: C3B78_13900; 6-phospho-beta-glucosidase: C3B78_01435.

## Modules complete in this genome
  Glycolysis, core module involving three-carbon compounds (M00002)
  Gluconeogenesis, oxaloacetate => fructose-6P (M00003)
  Glycolysis (Embden-Meyerhof pathway), glucose => pyruvate (M00001)
  Pyruvate oxidation, pyruvate => acetyl-CoA (M00307)
